Biosynthesis of cofactors - Burkholderia arboris (part 1 of 2)
KEGG pathway bari01240
Organism: Burkholderia arboris (Prokaryotes > Bacteria > Betaproteobacteria > Burkholderia)
Projected from a reference pathway through KEGG orthologs, so not all of it need apply to this organism.
Class: Pathway map

Heme biosynthesis, plants and bacteria, glutamate => heme (module M00121, complete in this genome)
1) L-Glutamate => L-Glutamyl-tRNA(Glu). tRNA(Glu) + L-Glutamate + ATP <=> L-Glutamyl-tRNA(Glu) + Diphosphate + AMP (R05578, EC 6.1.1.17). Catalysed by glutamyl-tRNA synthetase: gltX (NLX30_11985).
2) L-Glutamyl-tRNA(Glu) => (S)-4-Amino-5-oxopentanoate. L-Glutamyl-tRNA(Glu) + NADPH + H+ <=> (S)-4-Amino-5-oxopentanoate + tRNA(Glu) + NADP+ (R04109, EC 1.2.1.70). Catalysed by glutamyl-tRNA reductase: hemA (NLX30_02385).
3) (S)-4-Amino-5-oxopentanoate => 5-Aminolevulinate. 5-Aminolevulinate <=> (S)-4-Amino-5-oxopentanoate (R02272, EC 5.4.3.8). Catalysed by glutamate-1-semialdehyde 2,1-aminomutase: hemL (NLX30_04730), NLX30_23240.
4) 5-Aminolevulinate => Porphobilinogen. 2 5-Aminolevulinate <=> Porphobilinogen + 2 H2O (R00036, EC 4.2.1.24). Catalysed by porphobilinogen synthase: hemB (NLX30_01730).
5) Porphobilinogen => Hydroxymethylbilane. 4 Porphobilinogen + H2O <=> Hydroxymethylbilane + 4 Ammonia (R00084, EC 2.5.1.61). Catalysed by hydroxymethylbilane synthase: hemC (NLX30_14285).
6) Hydroxymethylbilane => Uroporphyrinogen III. Hydroxymethylbilane <=> Uroporphyrinogen III + H2O (R03165, EC 4.2.1.75). Catalysed by uroporphyrinogen III methyltransferase / synthase: hemDX (NLX30_14280).
7) Uroporphyrinogen III => Coproporphyrinogen III. Uroporphyrinogen III <=> Coproporphyrinogen III + 4 CO2 (R03197, EC 4.1.1.37). Catalysed by uroporphyrinogen decarboxylase: hemE (NLX30_00550).
8) Coproporphyrinogen III => Protoporphyrinogen IX. Coproporphyrinogen III + Oxygen <=> Protoporphyrinogen IX + 2 CO2 + 2 H2O (R03220, EC 1.3.3.3). Catalysed by coproporphyrinogen III oxidase: hemF (NLX30_13430). Alternatively: Coproporphyrinogen III + 2 S-Adenosyl-L-methionine <=> Protoporphyrinogen IX + 2 CO2 + 2 L-Methionine + 2 5'-Deoxyadenosine (R06895, EC 1.3.98.3). Catalysed by oxygen-independent coproporphyrinogen III oxidase: hemN (NLX30_04490).
9) Protoporphyrinogen IX => Protoporphyrin. Protoporphyrinogen IX + 3 Acceptor <=> Protoporphyrin + 3 Reduced acceptor (R12605, EC 1.3.99.-). Catalysed by protoporphyrinogen IX oxidase: NLX30_03150, NLX30_24110.
10) Protoporphyrin => Heme. Protoporphyrin + Fe2+ <=> Heme + 2 H+ (R00310, EC 4.98.1.1). Catalysed by protoporphyrin/coproporphyrin ferrochelatase: hemH (NLX30_03610).

Cobalamin biosynthesis, cobyrinate a,c-diamide => cobalamin (module M00122, complete in this genome)
1) Cob(II)yrinate a,c diamide => Adenosyl cobyrinate a,c diamide. 2 ATP + 2 Cob(II)yrinate a,c diamide + [Reduced NADPH---hemoprotein reductase] <=> 2 Triphosphate + 2 Adenosyl cobyrinate a,c diamide + [Oxidized NADPH---hemoprotein reductase] (R12184, EC 2.5.1.17). Catalysed by cob(I)alamin adenosyltransferase: NLX30_03555; cob(I)alamin adenosyltransferase: cobO (NLX30_09585).
2) Adenosyl cobyrinate a,c diamide => Adenosyl cobyrinate hexaamide. Adenosyl cobyrinate a,c diamide + 4 L-Glutamine + 4 ATP + 4 H2O <=> Adenosyl cobyrinate hexaamide + 4 L-Glutamate + 4 Orthophosphate + 4 ADP (R05225, EC 6.3.5.10). Catalysed by adenosylcobyric acid synthase: NLX30_14405.
3) Adenosyl cobyrinate hexaamide => Adenosyl cobinamide. ATP + Adenosyl cobyrinate hexaamide + (R)-1-Aminopropan-2-ol <=> ADP + Orthophosphate + Adenosyl cobinamide (R07302, EC 6.3.1.10). Catalysed by cobalamin biosynthesis protein CobC: cobD (NLX30_14420); adenosylcobinamide-phosphate synthase: NLX30_05470, cbiB (NLX30_14415).
4) Adenosyl cobinamide => Adenosyl cobinamide phosphate. Adenosyl cobinamide + ATP <=> Adenosyl cobinamide phosphate + ADP (R05221, EC 2.7.1.156). Catalysed by adenosylcobinamide kinase / adenosylcobinamide-phosphate guanylyltransferase: cobU (NLX30_14410). Alternatively: Adenosyl cobinamide + GTP <=> Adenosyl cobinamide phosphate + GDP (R06558, EC 2.7.1.156). Catalysed by adenosylcobinamide kinase / adenosylcobinamide-phosphate guanylyltransferase: cobU.
Alternative to steps 3-4: Adenosyl cobyrinate hexaamide => Adenosyl cobinamide phosphate. Adenosyl cobyrinate hexaamide + D-1-Aminopropan-2-ol O-phosphate + ATP <=> Adenosyl cobinamide phosphate + ADP + Orthophosphate (R06529, EC 6.3.1.10). Catalysed by cobalamin biosynthesis protein CobC: cobD; adenosylcobinamide-phosphate synthase: NLX30_05470, cbiB.
5) Adenosyl cobinamide phosphate => Adenosine-GDP-cobinamide. Adenosyl cobinamide phosphate + GTP <=> Adenosine-GDP-cobinamide + Diphosphate (R05222, EC 2.7.7.62). Catalysed by adenosylcobinamide kinase / adenosylcobinamide-phosphate guanylyltransferase: cobU.
6) New starting compound: Dimethylbenzimidazole => N1-(5-Phospho-alpha-D-ribosyl)-5,6-dimethylbenzimidazole. Nicotinate D-ribonucleotide + Dimethylbenzimidazole <=> Nicotinate + N1-(5-Phospho-alpha-D-ribosyl)-5,6-dimethylbenzimidazole + H+ (R04148, EC 2.4.2.21). Catalysed by nicotinate-nucleotide--dimethylbenzimidazole phosphoribosyltransferase: cobT (NLX30_14440).
7) N1-(5-Phospho-alpha-D-ribosyl)-5,6-dimethylbenzimidazole => alpha-Ribazole. N1-(5-Phospho-alpha-D-ribosyl)-5,6-dimethylbenzimidazole + H2O <=> alpha-Ribazole + Orthophosphate (R04594, EC 3.1.3.73). Catalysed by alpha-ribazole phosphatase: cobC (NLX30_14430).
8) Adenosine-GDP-cobinamide + alpha-Ribazole => Cobamide coenzyme. Cobamide coenzyme + GMP <=> Adenosine-GDP-cobinamide + alpha-Ribazole (R05223, EC 2.7.8.26). Catalysed by adenosylcobinamide-GDP ribazoletransferase: NLX30_14435.

Riboflavin biosynthesis, plants and bacteria, GTP => riboflavin/FMN/FAD (module M00125, complete in this genome)
1) GTP => 2,5-Diamino-6-(5-phospho-D-ribosylamino)pyrimidin-4(3H)-one. GTP + 4 H2O <=> Formate + 2,5-Diamino-6-(5-phospho-D-ribosylamino)pyrimidin-4(3H)-one + 2 Orthophosphate (R00425, EC 3.5.4.25). Catalysed by GTP cyclohydrolase II: ribA (NLX30_27845); 3,4-dihydroxy 2-butanone 4-phosphate synthase / GTP cyclohydrolase II: ribBA (NLX30_04700), ribB (NLX30_28710), ribBA (NLX30_30890).
2) 2,5-Diamino-6-(5-phospho-D-ribosylamino)pyrimidin-4(3H)-one => 5-Amino-6-(5'-phosphoribosylamino)uracil. 2,5-Diamino-6-(5-phospho-D-ribosylamino)pyrimidin-4(3H)-one + H2O <=> 5-Amino-6-(5'-phosphoribosylamino)uracil + Ammonia (R03459, EC 3.5.4.26). Catalysed by diaminohydroxyphosphoribosylaminopyrimidine deaminase / 5-amino-6-(5-phosphoribosylamino)uracil reductase: ribD (NLX30_04725).
3) 5-Amino-6-(5'-phosphoribosylamino)uracil => 5-Amino-6-(5'-phospho-D-ribitylamino)uracil. 5-Amino-6-(5'-phospho-D-ribitylamino)uracil + NADP+ <=> 5-Amino-6-(5'-phosphoribosylamino)uracil + NADPH + H+ (R03458, EC 1.1.1.193). Catalysed by diaminohydroxyphosphoribosylaminopyrimidine deaminase / 5-amino-6-(5-phosphoribosylamino)uracil reductase: ribD.
4) 5-Amino-6-(5'-phospho-D-ribitylamino)uracil => 5-Amino-6-(1-D-ribitylamino)uracil. 5-Amino-6-(5'-phospho-D-ribitylamino)uracil + H2O <=> 5-Amino-6-(1-D-ribitylamino)uracil + Orthophosphate (R07280, EC 3.1.3.104). Catalysed by FMN hydrolase / 5-amino-6-(5-phospho-D-ribitylamino)uracil phosphatase: NLX30_19820.
5) New starting compound: D-Ribulose 5-phosphate => L-3,4-Dihydroxybutan-2-one 4-phosphate. D-Ribulose 5-phosphate <=> L-3,4-Dihydroxybutan-2-one 4-phosphate + Formate (R07281, EC 4.1.99.12). Catalysed by 3,4-dihydroxy 2-butanone 4-phosphate synthase: ribB (NLX30_15630); 3,4-dihydroxy 2-butanone 4-phosphate synthase / GTP cyclohydrolase II: ribBA, ribB.
6) 5-Amino-6-(1-D-ribitylamino)uracil + L-3,4-Dihydroxybutan-2-one 4-phosphate => 6,7-Dimethyl-8-(D-ribityl)lumazine. 5-Amino-6-(1-D-ribitylamino)uracil + L-3,4-Dihydroxybutan-2-one 4-phosphate <=> 6,7-Dimethyl-8-(D-ribityl)lumazine + 2 H2O + Orthophosphate (R04457, EC 2.5.1.78). Catalysed by 6,7-dimethyl-8-ribityllumazine synthase: ribH (NLX30_04695), NLX30_30465.
7) 6,7-Dimethyl-8-(D-ribityl)lumazine => Riboflavin. 2 6,7-Dimethyl-8-(D-ribityl)lumazine <=> Riboflavin + 5-Amino-6-(1-D-ribitylamino)uracil (R00066, EC 2.5.1.9). Catalysed by riboflavin synthase: NLX30_04720, NLX30_18520.
8) Riboflavin => FMN. ATP + Riboflavin <=> ADP + FMN (R00549, EC 2.7.1.26). Catalysed by riboflavin kinase / FMN adenylyltransferase: NLX30_14730.
9) FMN => FAD. ATP + FMN <=> Diphosphate + FAD (R00161, EC 2.7.7.2). Catalysed by riboflavin kinase / FMN adenylyltransferase: NLX30_14730.

Ubiquinone biosynthesis, prokaryotes, chorismate (+ polyprenyl-PP) => ubiquinol (module M00117, complete in this genome)
1) Chorismate <=> 4-Hydroxybenzoate. 4-Hydroxybenzoate + Pyruvate <=> Chorismate (R01302, EC 4.1.3.40). Catalysed by chorismate lyase: NLX30_13680; chorismate lyase / 3-hydroxybenzoate synthase: NLX30_15985.
2) 4-Hydroxybenzoate + all-trans-Polyprenyl diphosphate => 4-Hydroxy-3-polyprenylbenzoate. all-trans-Polyprenyl diphosphate + 4-Hydroxybenzoate <=> 4-Hydroxy-3-polyprenylbenzoate + Diphosphate (R05000, EC 2.5.1.39). Catalysed by 4-hydroxybenzoate polyprenyltransferase: ubiA (NLX30_03520).
3) 4-Hydroxy-3-polyprenylbenzoate => 2-Polyprenylphenol. 2-Polyprenylphenol + CO2 <=> 4-Hydroxy-3-polyprenylbenzoate (R04985, EC 4.1.1.98). Catalysed by 4-hydroxy-3-polyprenylbenzoate decarboxylase: NLX30_04675; flavin prenyltransferase: NLX30_02365, NLX30_25925.
4) 2-Polyprenylphenol => 2-Polyprenyl-6-hydroxyphenol. 2-Polyprenylphenol + NADPH + H+ + Oxygen <=> 2-Polyprenyl-6-hydroxyphenol + NADP+ + H2O (R08768, EC 1.14.13.240). Catalysed by 2-polyprenylphenol 6-hydroxylase: NLX30_02460.
5) 2-Polyprenyl-6-hydroxyphenol => 2-Polyprenyl-6-methoxyphenol. 2-Polyprenyl-6-hydroxyphenol + S-Adenosyl-L-methionine <=> 2-Polyprenyl-6-methoxyphenol + S-Adenosyl-L-homocysteine (R08769, EC 2.1.1.222). Catalysed by 2-polyprenyl-6-hydroxyphenyl methylase / 3-demethylubiquinone-9 3-methyltransferase: ubiG (NLX30_05285).
6) 2-Polyprenyl-6-methoxyphenol => 2-Methoxy-6-all-trans-polyprenyl-1,4-benzoquinol. 2-Polyprenyl-6-methoxyphenol + Oxygen <=> 2-Methoxy-6-all-trans-polyprenyl-1,4-benzoquinol + H2O (R12658, EC 1.14.13.-). Catalysed by 2-octaprenyl-6-methoxyphenol hydroxylase: NLX30_03340.
7) 2-Methoxy-6-all-trans-polyprenyl-1,4-benzoquinol => 5-Methoxy-2-methyl-3-(all-trans-polyprenyl)benzene-1,4-diol. S-Adenosyl-L-methionine + 2-Methoxy-6-all-trans-polyprenyl-1,4-benzoquinol <=> S-Adenosyl-L-homocysteine + 5-Methoxy-2-methyl-3-(all-trans-polyprenyl)benzene-1,4-diol (R09737, EC 2.1.1.201). Catalysed by demethylmenaquinone methyltransferase / 2-methoxy-6-polyprenyl-1,4-benzoquinol methylase: ubiE (NLX30_15845).
8) 5-Methoxy-2-methyl-3-(all-trans-polyprenyl)benzene-1,4-diol => 3-Demethylubiquinol. 5-Methoxy-2-methyl-3-(all-trans-polyprenyl)benzene-1,4-diol + Reduced acceptor + Oxygen <=> 3-Demethylubiquinol + Acceptor + H2O (R12067, EC 1.14.99.60). Catalysed by 3-demethoxyubiquinol 3-hydroxylase: coq7 (NLX30_02605).
9) 3-Demethylubiquinol => Ubiquinol. S-Adenosyl-L-methionine + 3-Demethylubiquinol <=> S-Adenosyl-L-homocysteine + Ubiquinol (R12657, EC 2.1.1.64). Catalysed by 2-polyprenyl-6-hydroxyphenyl methylase / 3-demethylubiquinone-9 3-methyltransferase: ubiG.

Tetrahydrofolate biosynthesis, GTP => THF (module M00126, complete in this genome)
1) GTP => Formamidopyrimidine nucleoside triphosphate. GTP + H2O <=> Formamidopyrimidine nucleoside triphosphate (R00428, EC 3.5.4.16). Catalysed by GTP cyclohydrolase IA: folE (NLX30_22565), NLX30_28820; GTP cyclohydrolase IB: folE2 (NLX30_24470), folE2 (NLX30_33910).
2) Formamidopyrimidine nucleoside triphosphate => 2,5-Diaminopyrimidine nucleoside triphosphate. Formamidopyrimidine nucleoside triphosphate + H2O <=> 2,5-Diaminopyrimidine nucleoside triphosphate + Formate (R05046, EC 3.5.4.16). Catalysed by GTP cyclohydrolase IA: folE, NLX30_28820; GTP cyclohydrolase IB: folE2.
3) 2,5-Diaminopyrimidine nucleoside triphosphate <=> 2,5-Diamino-6-(5'-triphosphoryl-3',4'-trihydroxy-2'-oxopentyl)-amino-4-oxopyrimidine (R05048, EC 3.5.4.16). Catalysed by GTP cyclohydrolase IA: folE, NLX30_28820; GTP cyclohydrolase IB: folE2.
4) 2,5-Diamino-6-(5'-triphosphoryl-3',4'-trihydroxy-2'-oxopentyl)-amino-4-oxopyrimidine => 7,8-Dihydroneopterin 3'-triphosphate. 7,8-Dihydroneopterin 3'-triphosphate + H2O <=> 2,5-Diamino-6-(5'-triphosphoryl-3',4'-trihydroxy-2'-oxopentyl)-amino-4-oxopyrimidine (R04639, EC 3.5.4.16). Catalysed by GTP cyclohydrolase IA: folE, NLX30_28820; GTP cyclohydrolase IB: folE2.
5) 7,8-Dihydroneopterin 3'-triphosphate => Dihydroneopterin phosphate. 7,8-Dihydroneopterin 3'-triphosphate + H2O <=> Dihydroneopterin phosphate + Diphosphate (R04638, EC 3.6.1.67). Catalysed by dihydroneopterin triphosphate diphosphatase: nudB (NLX30_15805).
6) Dihydroneopterin phosphate => 7,8-Dihydroneopterin. Reaction R04621. No gene is listed for this step.
Alternative to steps 5-6: 7,8-Dihydroneopterin 3'-triphosphate => 7,8-Dihydroneopterin. 7,8-Dihydroneopterin 3'-triphosphate + 3 H2O <=> 7,8-Dihydroneopterin + 3 Orthophosphate (R04620, EC 3.1.3.1). Catalysed by alkaline phosphatase: NLX30_21190, NLX30_21195.
7) 7,8-Dihydroneopterin => 6-(Hydroxymethyl)-7,8-dihydropterin. 7,8-Dihydroneopterin <=> Glycolaldehyde + 6-(Hydroxymethyl)-7,8-dihydropterin (R03504, EC 4.1.2.25). Catalysed by 7,8-dihydroneopterin aldolase/epimerase/oxygenase: NLX30_17135, NLX30_25270.
8) 6-(Hydroxymethyl)-7,8-dihydropterin => 6-Hydroxymethyl-7,8-dihydropterin diphosphate. ATP + 6-(Hydroxymethyl)-7,8-dihydropterin <=> AMP + 6-Hydroxymethyl-7,8-dihydropterin diphosphate (R03503, EC 2.7.6.3). Catalysed by 2-amino-4-hydroxy-6-hydroxymethyldihydropteridine diphosphokinase: folK (NLX30_03670).
9) From the product of step 7: 6-(Hydroxymethyl)-7,8-dihydropterin => Dihydropteroate. 6-(Hydroxymethyl)-7,8-dihydropterin + 4-Aminobenzoate <=> Dihydropteroate + H2O (R03066, EC 2.5.1.15). Catalysed by dihydropteroate synthase: folP (NLX30_06695).
10) From the product of step 8: 6-Hydroxymethyl-7,8-dihydropterin diphosphate => Dihydropteroate. 6-Hydroxymethyl-7,8-dihydropterin diphosphate + 4-Aminobenzoate <=> Diphosphate + Dihydropteroate (R03067, EC 2.5.1.15). Catalysed by dihydropteroate synthase: folP.
11) Dihydropteroate => Dihydrofolate. ATP + Dihydropteroate + L-Glutamate <=> ADP + Orthophosphate + Dihydrofolate (R02237, EC 6.3.2.12, 6.3.2.17). Catalysed by dihydrofolate synthase / folylpolyglutamate synthase: folC (NLX30_33440).
12) Dihydrofolate <=> Tetrahydrofolate. Tetrahydrofolate + NAD+ <=> Dihydrofolate + NADH + H+ (R00936, EC 1.5.1.3). Catalysed by dihydrofolate reductase: NLX30_05510. Alternatively: Tetrahydrofolate + NADP+ <=> Dihydrofolate + NADPH + H+ (R00939, EC 1.5.1.3). Catalysed by dihydrofolate reductase: NLX30_05510.

NAD biosynthesis, aspartate => quinolinate => NAD (module M00115, complete in this genome)
1) L-Aspartate => Iminoaspartate. L-Aspartate + Oxygen <=> Iminoaspartate + Hydrogen peroxide (R00481, EC 1.4.3.16). Catalysed by L-aspartate oxidase: nadB (NLX30_14695). Alternatively: L-Aspartate + NAD+ <=> Iminoaspartate + NADH + H+ (R07410, EC 1.4.1.21). Catalysed by aspartate dehydrogenase: NLX30_28170. Alternatively: L-Aspartate + NADP+ <=> Iminoaspartate + NADPH + H+ (R07407, EC 1.4.1.21). Catalysed by aspartate dehydrogenase: NLX30_28170.
2) Iminoaspartate => Quinolinate. Quinolinate + 2 H2O + Orthophosphate <=> Iminoaspartate + Glycerone phosphate (R04292, EC 2.5.1.72). Catalysed by quinolinate synthase: nadA (NLX30_14705).
3) Quinolinate => Nicotinate D-ribonucleotide. Nicotinate D-ribonucleotide + Diphosphate + CO2 <=> Quinolinate + 5-Phospho-alpha-D-ribose 1-diphosphate (R03348, EC 2.4.2.19). Catalysed by nicotinate-nucleotide pyrophosphorylase (carboxylating): nadC (NLX30_14700).
4) Nicotinate D-ribonucleotide => Deamino-NAD+. ATP + Nicotinate D-ribonucleotide <=> Diphosphate + Deamino-NAD+ (R03005, EC 2.7.7.18). Catalysed by nicotinate-nucleotide adenylyltransferase: NLX30_13435.
5) Deamino-NAD+ => NAD+. ATP + Deamino-NAD+ + Ammonia <=> AMP + Diphosphate + NAD+ (R00189, EC 6.3.1.5). Catalysed by NAD+ synthase: nadE (NLX30_24755). Alternatively: ATP + Deamino-NAD+ + L-Glutamine + H2O <=> AMP + Diphosphate + NAD+ + L-Glutamate (R00257, EC 6.3.5.1). Catalysed by NAD+ synthase (glutamine-hydrolysing): NLX30_14225.

Pyrimidine ribonucleotide biosynthesis, UMP => UDP/UTP,CDP/CTP (module M00052, complete in this genome)
1) UMP <=> UDP. ATP + UMP <=> ADP + UDP (R00158, EC 2.7.4.22). Catalysed by uridylate kinase: pyrH (NLX30_11760).
2) UDP <=> UTP. ATP + UDP <=> ADP + UTP (R00156, EC 2.7.4.6). Catalysed by nucleoside-diphosphate kinase: ndk (NLX30_10710).
3) UTP => CTP. ATP + UTP + Ammonia <=> ADP + Orthophosphate + CTP (R00571, EC 6.3.4.2). Catalysed by CTP synthase: NLX30_12345. Alternatively: ATP + UTP + L-Glutamine + H2O <=> ADP + Orthophosphate + CTP + L-Glutamate (R00573, EC 6.3.4.2). Catalysed by CTP synthase: NLX30_12345.
4) CTP <=> CDP. ATP + CDP <=> ADP + CTP (R00570, EC 2.7.4.6). Catalysed by nucleoside-diphosphate kinase: ndk.

Pantothenate biosynthesis, valine/L-aspartate => pantothenate (module M00119, complete in this genome)
1) L-Valine <=> 3-Methyl-2-oxobutanoic acid. L-Valine + 2-Oxoglutarate <=> 3-Methyl-2-oxobutanoic acid + L-Glutamate (R01214, EC 2.6.1.42). Catalysed by branched-chain amino acid aminotransferase: NLX30_15345.
2) 3-Methyl-2-oxobutanoic acid => 2-Dehydropantoate. 5,10-Methylenetetrahydrofolate + 3-Methyl-2-oxobutanoic acid + H2O <=> Tetrahydrofolate + 2-Dehydropantoate (R01226, EC 2.1.2.11). Catalysed by 3-methyl-2-oxobutanoate hydroxymethyltransferase: panB (NLX30_03660), panB (NLX30_20550).
3) 2-Dehydropantoate => (R)-Pantoate. (R)-Pantoate + NADP+ <=> 2-Dehydropantoate + NADPH + H+ (R02472, EC 1.1.1.169). Catalysed by 2-dehydropantoate 2-reductase: NLX30_11295, NLX30_14880, NLX30_15095, panE (NLX30_27255).
4) New starting compound: L-Aspartate => beta-Alanine. L-Aspartate <=> beta-Alanine + CO2 (R00489, EC 4.1.1.11). Catalysed by aspartate 1-decarboxylase: NLX30_14385.
5) (R)-Pantoate + beta-Alanine => Pantothenate. ATP + (R)-Pantoate + beta-Alanine <=> AMP + Diphosphate + Pantothenate (R02473, EC 6.3.2.1). Catalysed by pantoate--beta-alanine ligase: panC (NLX30_14380).

Coenzyme A biosynthesis, pantothenate => CoA (module M00120, complete in this genome)
1) Pantothenate => D-4'-Phosphopantothenate. ATP + Pantothenate <=> ADP + D-4'-Phosphopantothenate (R03018, EC 2.7.1.33). Catalysed by type III pantothenate kinase: NLX30_16740.
2) D-4'-Phosphopantothenate => (R)-4'-Phosphopantothenoyl-L-cysteine. CTP + D-4'-Phosphopantothenate + L-Cysteine <=> CMP + Diphosphate + (R)-4'-Phosphopantothenoyl-L-cysteine (R04231, EC 6.3.2.5). Catalysed by phosphopantothenoylcysteine decarboxylase / phosphopantothenate---cysteine ligase: coaBC (NLX30_14745).
3) (R)-4'-Phosphopantothenoyl-L-cysteine => Pantetheine 4'-phosphate. (R)-4'-Phosphopantothenoyl-L-cysteine <=> Pantetheine 4'-phosphate + CO2 (R03269, EC 4.1.1.36). Catalysed by phosphopantothenoylcysteine decarboxylase / phosphopantothenate---cysteine ligase: coaBC.
4) Pantetheine 4'-phosphate => Dephospho-CoA. ATP + Pantetheine 4'-phosphate <=> Diphosphate + Dephospho-CoA (R03035, EC 2.7.7.3). Catalysed by pantetheine-phosphate adenylyltransferase: coaD (NLX30_16240).
5) Dephospho-CoA => CoA. ATP + Dephospho-CoA <=> ADP + CoA (R00130, EC 2.7.1.24). Catalysed by dephospho-CoA kinase: coaE (NLX30_02730).

Biotin biosynthesis, pimeloyl-ACP/CoA => biotin (module M00123, complete in this genome)
1) Pimeloyl-[acyl-carrier protein] => 8-Amino-7-oxononanoate. Pimeloyl-[acyl-carrier protein] + L-Alanine <=> 8-Amino-7-oxononanoate + Acyl-carrier protein + CO2 (R10124, EC 2.3.1.47). Catalysed by 8-amino-7-oxononanoate synthase: bioF (NLX30_16875).
2) New starting compound: Pimeloyl-CoA => 8-Amino-7-oxononanoate. Pimeloyl-CoA + L-Alanine <=> 8-Amino-7-oxononanoate + CoA + CO2 (R03210, EC 2.3.1.47). Catalysed by 8-amino-7-oxononanoate synthase: bioF.
3) 8-Amino-7-oxononanoate => 7,8-Diaminononanoate. S-Adenosyl-L-methionine + 8-Amino-7-oxononanoate <=> S-Adenosyl-4-methylthio-2-oxobutanoate + 7,8-Diaminononanoate (R03231, EC 2.6.1.62). Catalysed by adenosylmethionine---8-amino-7-oxononanoate aminotransferase: bioA (NLX30_16870).
4) 7,8-Diaminononanoate => Dethiobiotin. ATP + 7,8-Diaminononanoate + CO2 <=> ADP + Orthophosphate + Dethiobiotin (R03182, EC 6.3.3.3). Catalysed by dethiobiotin synthetase: bioD (NLX30_16880).
5) Dethiobiotin => Biotin. Dethiobiotin + Sulfur donor + 2 S-Adenosyl-L-methionine + 2 e- + 2 H+ <=> Biotin + 2 L-Methionine + 2 5'-Deoxyadenosine (R01078, EC 2.8.1.6). Catalysed by biotin synthase: bioB (NLX30_16885).

Molybdenum cofactor biosynthesis, GTP => molybdenum cofactor (module M00880, complete in this genome)
1) GTP => (8S)-3',8-Cyclo-7,8-dihydroguanosine 5'-triphosphate. GTP + S-Adenosyl-L-methionine + Reduced acceptor <=> (8S)-3',8-Cyclo-7,8-dihydroguanosine 5'-triphosphate + 5'-Deoxyadenosine + L-Methionine + Acceptor (R09394, EC 4.1.99.22). Catalysed by GTP 3',8-cyclase: moaA (NLX30_05655), moaA (NLX30_38545).
2) (8S)-3',8-Cyclo-7,8-dihydroguanosine 5'-triphosphate => Precursor Z. (8S)-3',8-Cyclo-7,8-dihydroguanosine 5'-triphosphate + H2O <=> Precursor Z + Diphosphate (R11372, EC 4.6.1.17). Catalysed by cyclic pyranopterin monophosphate synthase: moaC (NLX30_15380).
3) Precursor Z => Molybdopterin. Precursor Z + 2 Thiocarboxy-[sulfur-carrier protein] <=> Molybdopterin + 2 Sulfur-carrier protein (R09395, EC 2.8.1.12). Catalysed by molybdopterin synthase catalytic subunit: NLX30_10890, NLX30_38550.
4) Molybdopterin => Adenylated molybdopterin. ATP + Molybdopterin <=> Diphosphate + Adenylated molybdopterin (R09726, EC 2.7.7.75). Catalysed by molybdopterin adenylyltransferase: mog (NLX30_05495).
5) Adenylated molybdopterin => Molybdoenzyme molybdenum cofactor. Adenylated molybdopterin + Molybdate <=> Molybdoenzyme molybdenum cofactor + AMP + H2O (R09735, EC 2.10.1.1). Catalysed by molybdopterin molybdotransferase: NLX30_05645, NLX30_10900, NLX30_38540, NLX30_38605.

Adenine ribonucleotide biosynthesis, IMP => ADP,ATP (module M00049, complete in this genome)
1) IMP => N6-(1,2-Dicarboxyethyl)-AMP. GTP + IMP + L-Aspartate <=> GDP + Orthophosphate + N6-(1,2-Dicarboxyethyl)-AMP (R01135, EC 6.3.4.4). Catalysed by adenylosuccinate synthase: NLX30_10640, NLX30_34570.
2) N6-(1,2-Dicarboxyethyl)-AMP => AMP. N6-(1,2-Dicarboxyethyl)-AMP <=> Fumarate + AMP (R01083, EC 4.3.2.2). Catalysed by adenylosuccinate lyase: purB (NLX30_03190).
3) AMP => ADP. ATP + AMP <=> 2 ADP (R00127, EC 2.7.4.3). Catalysed by adenylate kinase: adk (NLX30_14925).
4) ADP => ATP. ATP + NDP <=> ADP + Nucleoside triphosphate (R00331, EC 2.7.4.6). Catalysed by nucleoside-diphosphate kinase: ndk.

Lipoic acid biosynthesis, plants and bacteria, octanoyl-ACP => dihydrolipoyl-E2/H (module M00881, complete in this genome)
1) Octanoyl-[acp] => [Lipoyl-carrier protein E2]-N6-octanoyl-L-lysine. Octanoyl-[acp] + Lipoyl-carrier protein E2 <=> [Lipoyl-carrier protein E2]-N6-octanoyl-L-lysine + Acyl-carrier protein (R12427, EC 2.3.1.181). Catalysed by lipoyl(octanoyl) transferase: lipB (NLX30_16655).
2) [Lipoyl-carrier protein E2]-N6-octanoyl-L-lysine => Enzyme N6-(dihydrolipoyl)lysine. [Lipoyl-carrier protein E2]-N6-octanoyl-L-lysine + [Fe-S] cluster scaffold protein carrying a [4Fe-4S]2+ cluster + 2 S-Adenosyl-L-methionine + 2 Reduced [2Fe-2S] ferredoxin + 8 H+ <=> Enzyme N6-(dihydrolipoyl)lysine + [Fe-S] cluster scaffold protein + 2 Hydrogen sulfide + 4 Fe2+ + 2 L-Methionine + 2 5'-Deoxyadenosine + 2 Oxidized [2Fe-2S] ferredoxin (R12423, EC 2.8.1.8). Catalysed by lipoyl synthase: lipA (NLX30_10820), lipA (NLX30_16650).
3) From the substrate of step 1: Octanoyl-[acp] => [Glycine cleavage system H]-N6-octanoyl-L-lysine. Octanoyl-[acp] + Glycine cleavage system H <=> [Glycine cleavage system H]-N6-octanoyl-L-lysine + Acyl-carrier protein (R12428, EC 2.3.1.181). Catalysed by lipoyl(octanoyl) transferase: lipB.
4) [Glycine cleavage system H]-N6-octanoyl-L-lysine => Dihydrolipoylprotein. [Glycine cleavage system H]-N6-octanoyl-L-lysine + [Fe-S] cluster scaffold protein carrying a [4Fe-4S]2+ cluster + 2 S-Adenosyl-L-methionine + 2 Reduced [2Fe-2S] ferredoxin + 8 H+ <=> Dihydrolipoylprotein + [Fe-S] cluster scaffold protein + 2 Hydrogen sulfide + 4 Fe2+ + 2 L-Methionine + 2 5'-Deoxyadenosine + 2 Oxidized [2Fe-2S] ferredoxin (R12424, EC 2.8.1.8). Catalysed by lipoyl synthase: lipA.

Glutathione biosynthesis, glutamate => glutathione (module M00118, complete in this genome)
1) L-Glutamate => gamma-L-Glutamyl-L-cysteine. ATP + L-Glutamate + L-Cysteine <=> ADP + Orthophosphate + gamma-L-Glutamyl-L-cysteine (R00894, EC 6.3.2.2). Catalysed by glutamate---cysteine ligase: gshA (NLX30_16545), gshA (NLX30_18025), gshA (NLX30_22385).
2) gamma-L-Glutamyl-L-cysteine => Glutathione. ATP + gamma-L-Glutamyl-L-cysteine + Glycine <=> ADP + Orthophosphate + Glutathione (R00497, EC 6.3.2.3). Catalysed by glutathione synthase: gshB (NLX30_16540).
